MetaCyc:flavin biosynthesis I (bacteria and plants) in an organism or community that the file does not name
Subsystem of Model Exported from COBRA Toolbox (emilpaulitz/PCM), a genome-scale metabolic model of an organism or community that the file does not name. It holds 7 reactions and 4 genes.

- 2 6,7-Dimethyl-8-(D-ribityl)lumazine + 249.053 prot_G00576 => Riboflavin + 5-Amino-6-(1-D-ribitylamino)uracil in the chloroplast. riboflavin synthase; 2.5.1.9, encoded by ATBay_0_2G20640.
- Orthophosphate + 2 H+, proton + 5-Amino-6-(1-D-ribitylamino)uracil + 3.51756 prot_G01147 => H2O, water + 5-Amino-6-(5'-phospho-D-ribitylamino)uracil in the chloroplast. 5-amino-6-(5-phospho-D-ribitylamino)uracil phosphohydrolase (reversible) (EC 3.1.3.104), encoded by ATBay_0_4G18640.
- 4 H2O, water + Guanosine triphosphate + 0.0316596 prot_G01294 => 2 Orthophosphate + Formate + H+, proton + 2,5-Diamino-6-(5-phospho-D-ribosylamino)pyrimidin-4(3H)-one in the chloroplast. GTP 7,8-8,9-dihydrolase (diphosphate-forming) (EC 3.5.4.25), encoded by ATBay_0_5G62820.
- 2 Orthophosphate + Formate + H+, proton + 2,5-Diamino-6-(5-phospho-D-ribosylamino)pyrimidin-4(3H)-one + 0.0316596 prot_G01294 => 4 H2O, water + Guanosine triphosphate in the chloroplast. GTP 7,8-8,9-dihydrolase (diphosphate-forming) (reversible) (EC 3.5.4.25), encoded by ATBay_0_5G62820.
- H2O, water + H+, proton + 2,5-Diamino-6-(5-phospho-D-ribosylamino)pyrimidin-4(3H)-one + 2.45614 prot_G01153 => 5-Amino-6-(5'-phosphoribosylamino)uracil + Ammonia in the chloroplast. diaminohydroxyphosphoribosylaminopyrimidine deaminase; 3.5.4.26, encoded by ATBay_0_4G27870.
- NADPH + H+, proton + 5-Amino-6-(5'-phosphoribosylamino)uracil + 1.67493 prot_G01153 => NADP+ + 5-Amino-6-(5'-phospho-D-ribitylamino)uracil in the chloroplast. aminodioxyphosphoribosylaminopyrimidine reductase; 1.1.1.193, encoded by ATBay_0_4G27870.
- H2O, water + 5-Amino-6-(5'-phospho-D-ribitylamino)uracil + 3.51756 prot_G01147 => Orthophosphate + 2 H+, proton + 5-Amino-6-(1-D-ribitylamino)uracil in the chloroplast. 5-amino-6-(5-phospho-D-ribitylamino)uracil phosphohydrolase (EC 3.1.3.104), encoded by ATBay_0_4G18640.

Genes: ATBay_0_2G20640, ATBay_0_5G62820, ATBay_0_4G27870, ATBay_0_4G18640